One subsystem of Path2Models BMID000000141659, a genome-scale metabolic model of Pseudoxanthomonas suwonensis (strain 11-1): 44 reactions and 32 genes.
The model assigns no subsystems; reactions are grouped by the KEGG pathway of their KEGG reaction, so a group may be only a fragment of its pathway. Arrows are two-way because the pipeline did not curate directions.

1. 2-(Nomega-L-arginino)succinate arginine-lyase (fumarate-forming), EC 4.3.2.1
   L-argininium(1+) + fumarate(2-) ⇌ (N(omega)-L-arginino)succinate(1-)  (intracellular)
   Genes: Psesu_1232

2. L-Citrulline:L-aspartate ligase (AMP-forming), EC 6.3.4.5
   H(+) + diphosphate(3-) + AMP + (N(omega)-L-arginino)succinate(1-) ⇌ L-citrulline zwitterion + ATP + L-aspartate(1-)  (intracellular)
   Genes: Psesu_1225

3. N-acetyl-L-citrulline amidohydrolase, EC 3.5.1.16, 3.5.1.-
   H2O + N-acetyl-L-citrullinate ⇌ L-citrulline zwitterion + acetate  (intracellular)
   Genes: Psesu_1228

4. N2-Acetyl-L-ornithine amidohydrolase, EC 3.5.1.14, 3.5.1.16
   H2O + N(2)-acetyl-L-ornithine zwitterion ⇌ L-ornithinium(1+) + acetate  (intracellular)
   Genes: Psesu_1228

5. L-Arginine amidinohydrolase, EC 3.5.3.1
   H2O + L-argininium(1+) ⇌ L-ornithinium(1+) + urea  (intracellular)
   Genes: Psesu_2530

6. N2-Acetyl-L-ornithine:L-glutamate N-acetyltransferase, EC 2.3.1.35
   L-ornithinium(1+) + N-acetyl-L-glutamate(2-) ⇌ N(2)-acetyl-L-ornithine zwitterion + L-glutamate  (intracellular)
   Genes: Psesu_1228

7. N2-Acetyl-L-ornithine:2-oxoglutarate aminotransferase, EC 2.6.1.11
   2-oxoglutarate + N(2)-acetyl-L-ornithine zwitterion ⇌ 2-acetamido-5-oxopentanoate + L-glutamate  (intracellular)
   Genes: Psesu_2655

8. N-acetyl-L-glutamate-5-semialdehyde:NADP+ 5-oxidoreductase (phosphrylating), EC 1.2.1.38
   H(+) + N-acetyl-L-gamma-glutamyl phosphate(3-) + NADPH ⇌ 2-acetamido-5-oxopentanoate + NADP(+) + phosphate  (intracellular)
   Genes: Psesu_1231

9. L-Glutamate:NADP+ oxidoreductase (deaminating), EC 1.4.1.13, 1.4.1.2, 1.4.1.3, 1.4.1.4
   H2O + NADP(+) + L-glutamate ⇌ H(+) + NH4(+) + 2-oxoglutarate + NADPH  (intracellular)
   Genes: Psesu_0438 or Psesu_1456 or Psesu_3011 or Psesu_3012

10. L-glutamate:NAD+ oxidoreductase (deaminating), EC 1.4.1.2, 1.4.1.3, 1.4.1.4
   H2O + NAD(+) + L-glutamate ⇌ H(+) + NADH(2-) + NH4(+) + 2-oxoglutarate  (intracellular)
   Genes: Psesu_1456 or Psesu_0438 or Psesu_3011 or Psesu_3012

11. L-Proline,2-oxoglutarate:oxygen oxidoreductase (4-hydroxylating), EC 1.14.11.-, 1.14.11.2, 1.14.11.29
   CO(2) + succinate(2-) + trans-4-hydroxy-L-proline zwitterion ⇌ L-proline + 2-oxoglutarate + dioxygen  (intracellular)
   Genes: Psesu_0952

12. R07415, EC 1.4.3.-
   gamma-L-glutamylputrescinium(1+) + H2O + dioxygen ⇌ gamma-glutamyl-gamma-aminobutyraldehyde + NH4(+) + hydrogen peroxide  (intracellular)
   Genes: Psesu_2078

13. R07417, EC 1.2.1.-
   H(+) + H(+) + NADH(2-) + 4-(L-gamma-glutamylamino)butanoate ⇌ gamma-glutamyl-gamma-aminobutyraldehyde + H2O + NAD(+)  (intracellular)
   Genes: Psesu_2109

14. R07418, EC 1.2.1.-
   2 H(+) + 4-(L-gamma-glutamylamino)butanoate + NADPH ⇌ gamma-glutamyl-gamma-aminobutyraldehyde + H2O + NADP(+)  (intracellular)
   Genes: Psesu_2109

15. (S)-1-pyrroline-5-carboxylate:NADP+ oxidoreductase, EC 1.5.1.12
   2 H2O + (S)-1-pyrroline-5-carboxylate + NADP(+) ⇌ H(+) + NADPH + L-glutamate  (intracellular)
   Genes: Psesu_0170

16. L-Glutamate:ammonia ligase (ADP-forming), EC 6.3.1.2
   H(+) + L-glutamine zwitterion + ADP + phosphate ⇌ NH4(+) + ATP + L-glutamate  (intracellular)
   Genes: Psesu_0089 or Psesu_2075 or Psesu_2077

17. (S)-1-pyrroline-5-carboxylate:NAD+ oxidoreductase, EC 1.5.1.-, 1.5.1.12
   2 H2O + (S)-1-pyrroline-5-carboxylate + NAD(+) ⇌ H(+) + NADH(2-) + L-glutamate  (intracellular)
   Genes: Psesu_0170

18. L-Glutamate 5-semialdehyde:NAD+ oxidoreductase, EC 1.5.1.12
   H2O + L-glutamic 5-semialdehyde zwitterion + NAD(+) ⇌ 2 H(+) + NADH(2-) + L-glutamate  (intracellular)
   Genes: Psesu_0170

19. ATP:L-glutamate 5-phosphotransferase, EC 2.7.2.11
   ATP + L-glutamate ⇌ L-gamma-glutamyl phosphate(2-) + ADP  (intracellular)
   Genes: Psesu_1234

20. L-glutamate-5-semialdehyde:NADP+ 5-oxidoreductase (phosphorylating), EC 1.2.1.41
   H(+) + L-gamma-glutamyl phosphate(2-) + NADPH ⇌ L-glutamic 5-semialdehyde zwitterion + NADP(+) + phosphate  (intracellular)
   Genes: Psesu_1235

21. L-Proline:NADP+ 5-oxidoreductase, EC 1.5.1.2
   2 H(+) + (S)-1-pyrroline-5-carboxylate + NADPH ⇌ L-proline + NADP(+)  (intracellular)
   Genes: Psesu_2065 or Psesu_0170

22. trans-4-Hydroxy-L-proline:NADP+ 5-oxidoreductase, EC 1.5.1.12, 1.5.1.2
   H(+) + H(+) + NADPH + 1-pyrroline-3-hydroxy-5-carboxylate ⇌ NADP(+) + trans-4-hydroxy-L-proline zwitterion  (intracellular)
   Genes: Psesu_2065

23. trans-4-Hydroxy-L-proline:NAD+ 5-oxidoreductase, EC 1.5.1.12, 1.5.1.2
   H(+) + H(+) + NADH(2-) + 1-pyrroline-3-hydroxy-5-carboxylate ⇌ NAD(+) + trans-4-hydroxy-L-proline zwitterion  (intracellular)
   Genes: Psesu_2065

24. trans-4-Hydroxy-L-proline:(acceptor) oxidoreductase, EC 1.5.-.-, 1.5.1.12, 1.5.99.8
   H(+) + FADH2 + 1-pyrroline-3-hydroxy-5-carboxylate ⇌ trans-4-hydroxy-L-proline zwitterion + FAD  (intracellular)
   Genes: Psesu_2065

25. L-Proline:NAD+ 5-oxidoreductase, EC 1.5.1.2, 1.5.99.8
   H(+) + H(+) + NADH(2-) + (S)-1-pyrroline-5-carboxylate ⇌ L-proline + NAD(+)  (intracellular)
   Genes: Psesu_2065 or Psesu_0170

26. L-1-Pyrroline-3-hydroxy-5-carboxylate:NAD+ oxidoreductase, EC 1.5.1.-, 1.5.1.12
   2 H2O + NAD(+) + 1-pyrroline-3-hydroxy-5-carboxylate ⇌ H(+) + NADH(2-) + 4-hydroxy-L-glutamate(1-)  (intracellular)
   Genes: Psesu_0170

27. L-1-Pyrroline-3-hydroxy-5-carboxylate:NADP+ oxidoreductase, EC 1.5.1.12
   2 H2O + NADP(+) + 1-pyrroline-3-hydroxy-5-carboxylate ⇌ H(+) + 4-hydroxy-L-glutamate(1-) + NADPH  (intracellular)
   Genes: Psesu_0170

28. L-erythro-4-Hydroxyglutamate:NAD+ oxidoreductase, EC 1.5.1.12, 1.5.99.8
   H2O + L-4-hydroxyglutamate semialdehyde + NAD(+) ⇌ 2 H(+) + NADH(2-) + 4-hydroxy-L-glutamate(1-)  (intracellular)
   Genes: Psesu_0170

29. 4-aminobutanal:NAD+ 1-oxidoreductase, EC 1.2.1.-, 1.2.1.19, 1.2.1.3
   H2O + 4-ammoniobutanal + NAD(+) ⇌ 2 H(+) + NADH(2-) + 4-aminobutanoate  (intracellular)
   Genes: Psesu_1242

30. 4-Aminobutyraldehyde:NAD+ oxidoreductase, EC 1.2.1.3
   H2O + 4-ammoniobutanal + NADP(+) ⇌ 2 H(+) + 4-aminobutanoate + NADPH  (intracellular)
   Genes: Psesu_1242

31. N4-Acetylaminobutanal:NAD+ oxidoreductase, EC 1.2.1.3
   2 H(+) + NADH(2-) + 4-acetamidobutanoate ⇌ 4-acetamidobutanal + H2O + NAD(+)  (intracellular)
   Genes: Psesu_1242

32. L-proline:(acceptor) oxidoreductase, EC 1.5.99.8
   H(+) + AH2 + (S)-1-pyrroline-5-carboxylate ⇌ L-proline + an oxidized electron acceptor  (intracellular)
   Genes: Psesu_0170 or Psesu_2065

33. R00135, EC 3.4.11.5
   H2O + a peptide ⇌ L-proline + a peptide  (intracellular)
   Genes: Psesu_2383

34. L-Glutamine amidohydrolase, EC 1.4.1.13, 1.4.7.1, 3.5.1.2, 3.5.1.38, 4.3.3.6, 6.3.5.4, 6.3.5.5
   H2O + L-glutamine zwitterion ⇌ NH4(+) + L-glutamate  (intracellular)
   Genes: Psesu_0089 or Psesu_2075 or Psesu_2077

35. N-Carbamoylputrescine amidohydrolase, EC 3.5.1.53
   2 H(+) + N-carbamoylputrescinium(1+) + H2O ⇌ putrescine + CO(2) + NH4(+)  (intracellular)
   Genes: Psesu_1379

36. S-adenosyl-L-methionine carboxy-lyase [(5-deoxy-5-adenosyl)(3-aminopropyl)methylsulfonium-forming], EC 4.1.1.50
   H(+) + S-adenosyl-L-methionine ⇌ CO(2) + S-adenosylmethioninaminium  (intracellular)
   Genes: Psesu_0328

37. S-adenosylmethioninamine:putrescine 3-aminopropyltransferase, EC 2.5.1.16
   H(+) + spermidine(3+) + 5'-S-methyl-5'-thioadenosine ⇌ putrescine + S-adenosylmethioninaminium  (intracellular)
   Genes: Psesu_0148 or Psesu_2186

38. S-adenosylmethioninamine:spermidine 3-aminopropyltransferase, EC 2.5.1.16, 2.5.1.22
   H(+) + 5'-S-methyl-5'-thioadenosine + spermine(4+) ⇌ spermidine(3+) + S-adenosylmethioninaminium  (intracellular)
   Genes: Psesu_0148 or Psesu_2186

39. putrescine:pyruvate aminotransferase, EC 2.6.1.-
   putrescine + pyruvate ⇌ L-alanine zwitterion + 4-ammoniobutanal  (intracellular)
   Genes: Psesu_2074

40. L-arginine carboxy-lyase (agmatine-forming), EC 4.1.1.19
   H(+) + L-argininium(1+) ⇌ CO(2) + agmatinium(2+)  (intracellular)
   Genes: Psesu_0149

41. Creatinine iminohydrolase, EC 3.5.4.1, 3.5.4.21
   H(+) + creatinine + H2O ⇌ NH4(+) + N-methylhydantoin  (intracellular)
   Genes: Psesu_0267

42. carbamoyl-phosphate:N2-acetyl-L-ornithine carbamoyltransferase, EC 2.1.3.9
   H(+) + N-acetyl-L-citrullinate + phosphate ⇌ carbamoyl phosphate(2-) + N(2)-acetyl-L-ornithine zwitterion  (intracellular)
   Genes: Psesu_1224

43. ATP:N-acetyl-L-glutamate 5-phosphotransferase, EC 2.7.2.8
   ATP + N-acetyl-L-glutamate(2-) ⇌ N-acetyl-L-gamma-glutamyl phosphate(3-) + ADP  (intracellular)
   Genes: Psesu_1229

44. D-4-Hydroxy-2-oxoglutarate glyoxylate-lyase, EC 4.1.1.3, 4.1.2.14, 4.1.3.16
   pyruvate + glyoxylate ⇌ D-4-hydroxy-2-oxoglutarate  (intracellular)
   Genes: Psesu_1288

Genes: Psesu_1225, Psesu_1232, Psesu_1456, Psesu_0438, Psesu_3011, Psesu_3012, Psesu_0089, Psesu_2075, Psesu_2077, Psesu_0170, Psesu_0148, Psesu_2186, Psesu_0328, Psesu_2530, Psesu_1229, Psesu_1231, Psesu_2655, Psesu_1228, Psesu_2065, Psesu_2383, Psesu_0952, Psesu_1288, Psesu_0149, Psesu_1379, Psesu_1234, Psesu_1235, Psesu_2078, Psesu_2109, Psesu_2074, Psesu_1242, Psesu_0267, Psesu_1224

Subsystem: Arginine and proline metabolism